Cardiolipin Biosynthesis CL(16:0/16:0/18:1(9Z)/18:1(11Z)) (SMP0092468, PW093489)

Organism: Rattus norvegicus
Category: Metabolic

Description
Cardiolipin (CL) is an important component of the inner mitochondrial membrane where it constitutes about 20% of the total lipid composition. It is essential for the optimal function of numerous enzymes that are involved in mitochondrial energy metabolism (Wikipedia). Cardiolipin biosynthesis occurs mainly in the mitochondria, but there also exists an alternative synthesis route for CDP-diacylglycerol that takes place in the endoplasmic reticulum. This second route may supplement this pathway. All membrane-localized enzymes are coloured dark green in the image. First, dihydroxyacetone phosphate (or glycerone phosphate) from glycolysis is used by the cytosolic enzyme glycerol-3-phosphate dehydrogenase [NAD(+)] to synthesize sn-glycerol 3-phosphate. Second, the mitochondrial outer membrane enzyme glycerol-3-phosphate acyltransferase esterifies an acyl-group to the sn-1 position of sn-glycerol 3-phosphate to form 1-acyl-sn-glycerol 3-phosphate (lysophosphatidic acid or LPA). Third, the enzyme 1-acyl-sn-glycerol-3-phosphate acyltransferase converts LPA into phosphatidic acid (PA or 1,2-diacyl-sn-glycerol 3-phosphate) by esterifying an acyl-group to the sn-2 position of the glycerol backbone. PA is then transferred to the inner mitochondrial membrane to continue cardiolipin synthesis. Fourth, magnesium-dependent phosphatidate cytidylyltransferase catalyzes the conversion of PA into CDP-diacylglycerol. Fifth, CDP-diacylglycerol--glycerol-3-phosphate 3-phosphatidyltransferase synthesizes phosphatidylglycerophosphate (PGP). Sixth, phosphatidylglycerophosphatase and protein-tyrosine phosphatase dephosphorylates PGP to form phosphatidylglycerol (PG). Last, cardiolipin synthase catalyzes the synthesis of cardiolipin by transferring a phosphatidyl group from a second CDP-diacylglycerol to PG. It requires a divalent metal cation cofactor.

Proteins
Phosphatidate cytidylyltransferase (Cds2, G3V8W2); Phosphatidylglycerophosphatase and protein-tyrosine phosphatase 1 (Ptpmt1, G3V7B6); CDP-diacylglycerol--glycerol-3-phosphate 3-phosphatidyltransferase (Pgs1, D4A5W8); Cardiolipin synthase (CMP-forming) (Crls1, Q5U2V5); Glycerol-3-phosphate dehydrogenase [NAD(+)] (Gpd1l, D3ZAP9); Glycerol-3-phosphate acyltransferase 2, mitochondrial (Gpat2, D3ZI76); 1-acylglycerol-3-phosphate O-acyltransferase 1

Metabolites
CDP-DG(16:0/16:0); CDP-DG(18:1(9Z)/18:1(11Z)); CL(16:0/16:0/18:1(9Z)/18:1(11Z)); Coenzyme A; Cytidine monophosphate; Cytidine triphosphate; Dihydroxyacetone phosphate; Glycerol 3-phosphate; Hydrogen Ion; LPA(16:0/0:0); NAD; NADH; PA(16:0/16:0); PG(16:0/16:0); PGP(16:0/16:0); Palmityl-CoA; Phosphate; Pyrophosphate; Water

Reactions and transport
1. NADH + Dihydroxyacetone phosphate + Hydrogen Ion => NAD + Glycerol 3-phosphate; catalyst: Glycerol-3-phosphate dehydrogenase [NAD(+)], cytoplasmic (Gpd1l)
2. Palmityl-CoA + Glycerol 3-phosphate => Coenzyme A + LPA(16:0/0:0); catalyst: Glycerol-3-phosphate acyltransferase 2, mitochondrial (Gpat2)
3. Palmityl-CoA + LPA(16:0/0:0) => Coenzyme A + PA(16:0/16:0); catalyst: 1-acylglycerol-3-phosphate O-acyltransferase 1
4. Transport: PA(16:0/16:0) [Mitochondrial Outer Membrane] => PA(16:0/16:0) [Mitochondrial Inner Membrane]
5. Cytidine triphosphate + PA(16:0/16:0) => Pyrophosphate + CDP-DG(16:0/16:0); catalyst: Phosphatidate cytidylyltransferase (Cds2); EC 2.7.7.41
6. Glycerol 3-phosphate + CDP-DG(16:0/16:0) => Cytidine monophosphate + PGP(16:0/16:0); catalyst: CDP-diacylglycerol--glycerol-3-phosphate 3-phosphatidyltransferase (Pgs1); EC 2.7.8.5
7. Water + PGP(16:0/16:0) => PG(16:0/16:0) + Phosphate; catalyst: Phosphatidylglycerophosphatase and protein-tyrosine phosphatase 1 (Ptpmt1)
8. CDP-DG(18:1(9Z)/18:1(11Z)) + PG(16:0/16:0) => Cytidine monophosphate + CL(16:0/16:0/18:1(9Z)/18:1(11Z)); catalyst: Cardiolipin synthase (CMP-forming) (Crls1)

Linked pathways
Glycolysis via Dihydroxyacetone phosphate